One subsystem of EX_glcn_e10.0-EX_tyr__L_e15.0Context_Model (extrevaro/e-merlin), a genome-scale metabolic model of Escherichia coli str. K-12 substr. MG1655: 9 reactions and 9 genes.
The model file names no subsystems; reactions are grouped by the subsystem or pathway that their identifiers have in BiGG, VMH, KEGG or MetaCyc, so a group may be only a fragment of its pathway.

- H+ + 2 Pyruvate -> (S)-2-Acetolactate + CO2 in the cytosol. Acetolactate synthase (EC 2.2.1.6), encoded by (ilvI and ilvH) or (ilvN and ilvB).
- (R)-2,3-Dihydroxy-3-methylbutanoate + Nicotinamide adenine dinucleotide phosphate <-> (S)-2-Acetolactate + H+ + Nicotinamide adenine dinucleotide phosphate - reduced in the cytosol. Ketol-acid reductoisomerase (2,3-dihydroxy-3-methylbutanoate) (EC 1.1.1.383, 1.1.1.86), encoded by ilvC.
- (R)-2,3-Dihydroxy-3-methylbutanoate -> 3-Methyl-2-oxobutanoate + H2O in the cytosol. Dihydroxy-acid dehydratase (2,3-dihydroxy-3-methylbutanoate) (EC 4.2.1.9), encoded by ilvD.
- 2-Oxoglutarate + L-Valine <-> 3-Methyl-2-oxobutanoate + L-Glutamate in the cytosol. Valine transaminase (EC 2.6.1.42, 2.6.1.6), encoded by ilvE.
- 2-Oxoglutarate + L-Isoleucine <-> (S)-3-Methyl-2-oxopentanoate + L-Glutamate in the cytosol. Isoleucine transaminase (EC 2.6.1.42), encoded by ilvE.
- L-Threonine -> 2-Oxobutanoate + Ammonium in the cytosol. L-threonine deaminase (EC 4.3.1.19), encoded by tdcB or ilvA.
- 2-Oxobutanoate + H+ + Pyruvate -> (S)-2-Aceto-2-hydroxybutanoate + CO2 in the cytosol. 2-aceto-2-hydroxybutanoate synthase (EC 2.2.1.6), encoded by (ilvI and ilvH) or (ilvN and ilvB).
- (S)-2-Aceto-2-hydroxybutanoate + H+ + Nicotinamide adenine dinucleotide phosphate - reduced <-> (R)-2,3-Dihydroxy-3-methylpentanoate + Nicotinamide adenine dinucleotide phosphate in the cytosol. Ketol-acid reductoisomerase (2-Acetolactate) (EC 1.1.1.86), encoded by ilvC.
- (R)-2,3-Dihydroxy-3-methylpentanoate -> (S)-3-Methyl-2-oxopentanoate + H2O in the cytosol. Dihydroxy-acid dehydratase (2,3-dihydroxy-3-methylpentanoate) (EC 4.2.1.9), encoded by ilvD.

Subsystem: Valine, leucine, and isoleucine metabolism